AGORA2 Staphylococcus aureus M0235: Transport, extracellular (part 2 of 2)
Organism: Staphylococcus aureus M0235
184 reactions and 148 genes.

88. Glycyl-L-phenylalanine transport via ABC system
   ATP [cytosol] + Glycylphenylalanine [extracellular space] + Water [cytosol] → ADP [cytosol] + Glycylphenylalanine [cytosol] + proton [cytosol] + hydrogenphosphate [cytosol]
   Genes: (UGI_RS11340 or UGI_RS11360) or (UGI_RS11370 or UGI_RS11330) or (UGI_RS11335 or UGI_RS11355) or UGI_RS05485 or (UGI_RS07820 or UGI_RS11350 or UGI_RS11345)

89. Glycyl-L-proline transport via ABC system
   ATP [cytosol] + Glycylproline [extracellular space] + Water [cytosol] → ADP [cytosol] + Glycylproline [cytosol] + proton [cytosol] + hydrogenphosphate [cytosol]
   Genes: (UGI_RS11340 or UGI_RS11360) or (UGI_RS11330 or UGI_RS11370) or (UGI_RS11335 or UGI_RS11355) or UGI_RS05485 or (UGI_RS07820 or UGI_RS11350 or UGI_RS11345)

90. Glycyl-L-tyrosine transport via ABC system
   ATP [cytosol] + Glycyl-L-tyrosine [extracellular space] + Water [cytosol] → ADP [cytosol] + Glycyl-L-tyrosine [cytosol] + proton [cytosol] + hydrogenphosphate [cytosol]
   Genes: (UGI_RS11340 or UGI_RS11360) or (UGI_RS11330 or UGI_RS11370) or (UGI_RS11355 or UGI_RS11335) or UGI_RS05485 or (UGI_RS11345 or UGI_RS07820 or UGI_RS11350)

91. Glycine Reversible Transport via Proton Symport
   Glycine [extracellular space] + proton [extracellular space] ⇌ Glycine [cytosol] + proton [cytosol]
   Genes: 1158517.3.2180_7.peg or 1158517.3.271_7.peg

92. H2O Transport via Diffusion
   Water [extracellular space] ⇌ Water [cytosol]

93. h2s transport (diffusion)
   Hydrogen sulfide [extracellular space] ⇌ Hydrogen sulfide [cytosol]

94. Heme transport via ABC system, EC 3.6.3.41
   ATP [cytosol] + Water [cytosol] + Protoheme [extracellular space] → ADP [cytosol] + proton [cytosol] + Protoheme [cytosol] + hydrogenphosphate [cytosol]
   Genes: (UGI_RS04085 or UGI_RS11575 or UGI_RS07220) and UGI_RS04075 and UGI_RS04080

95. Mercury (Hg+2) ABC transporter
   ATP [cytosol] + Water [cytosol] + Hg2+ [cytosol] → ADP [cytosol] + proton [cytosol] + Hg2+ [extracellular space] + hydrogenphosphate [cytosol]
   Genes: UGI_RS05935

96. Transport of L-Histidine by Y+ Transporter
   L-histidine [cytosol] ⇌ L-histidine [extracellular space]
   Genes: 1158517.3.150_16.peg

97. L-isoleucine reversible transport via proton symport
   proton [extracellular space] + L-isoleucine [extracellular space] ⇌ proton [cytosol] + L-isoleucine [cytosol]
   Genes: UGI_RS08155 or UGI_RS07570 or UGI_RS13410

98. Transport of L-Isoleucine  via Sodium Symport
   L-isoleucine [extracellular space] + Sodium [extracellular space] → L-isoleucine [cytosol] + Sodium [cytosol]
   Genes: 1158517.3.1891_27.peg

99. Inosine Transport in via Proton Symport, Reversible
   proton [extracellular space] + Inosine [extracellular space] ⇌ proton [cytosol] + Inosine [cytosol]
   Genes: UGI_RS09150

100. Lactose transport via PEP:Pyr PTS, EC 2.8.3.1
   Lactose [extracellular space] + Phosphoenolpyruvate [cytosol] → Lactose 6-phosphate [cytosol] + Pyruvate [cytosol]
   Genes: UGI_RS04150 or UGI_RS04155 or UGI_RS04150

101. L-leucine reversible transport via proton symport
   proton [extracellular space] + L-leucine [extracellular space] ⇌ proton [cytosol] + L-leucine [cytosol]
   Genes: UGI_RS07570 or UGI_RS08155 or UGI_RS13410

102. Transport of L-Leucine via Sodium Symport
   L-leucine [extracellular space] + Sodium [extracellular space] → L-leucine [cytosol] + Sodium [cytosol]
   Genes: 1158517.3.1891_27.peg

103. L-lysine transport out via proton antiport (cytoplasm to extracellular)
   proton [extracellular space] + L-lysine [cytosol] → proton [cytosol] + L-lysine [extracellular space]
   Genes: UGI_RS10530

104. L-Lactate Reversible Transport via Proton Symport
   proton [extracellular space] + L-lactate [extracellular space] ⇌ proton [cytosol] + L-lactate [cytosol]
   Genes: UGI_RS04995 or UGI_RS07200

105. na1[c]/malate symporter
   L-malate [extracellular space] + Sodium [extracellular space] ⇌ L-malate [cytosol] + Sodium [cytosol]
   Genes: UGI_RS06615

106. L-malate reversible transport via proton symport
   proton [extracellular space] + L-malate [extracellular space] ⇌ proton [cytosol] + L-malate [cytosol]
   Genes: UGI_RS06615

107. maltohexaose transport via ABC system
   ATP [cytosol] + Water [cytosol] + Maltohexaose [extracellular space] → ADP [cytosol] + proton [cytosol] + Maltohexaose [cytosol] + hydrogenphosphate [cytosol]
   Genes: UGI_RS07715 or UGI_RS07720 or UGI_RS07705 or UGI_RS07710

108. Maltotriose transport via ABC system, EC 3.6.3
   ATP [cytosol] + Water [cytosol] + maltotriose [extracellular space] → ADP [cytosol] + proton [cytosol] + maltotriose [cytosol] + hydrogenphosphate [cytosol]
   Genes: UGI_RS07720 and UGI_RS07710 and UGI_RS07715 and UGI_RS07705

109. maltose transport via ABC system, EC 3.6.3.19
   ATP [cytosol] + Water [cytosol] + Maltose [extracellular space] → ADP [cytosol] + proton [cytosol] + Maltose [cytosol] + hydrogenphosphate [cytosol]
   Genes: UGI_RS07705 or UGI_RS07705 or (UGI_RS07710 and UGI_RS07715 and UGI_RS07720)

110. maltose transport via PEP:Pyr PTS
   Maltose [extracellular space] + Phosphoenolpyruvate [cytosol] → Maltose 6-phosphate [cytosol] + Pyruvate [cytosol]
   Genes: UGI_RS11805 and UGI_RS07845 and unknown gene and UGI_RS07845

111. Mannose-6-phosphate transport via phosphate antiport
   D-Mannose 6-phosphate [extracellular space] + 2 hydrogenphosphate [cytosol] → D-Mannose 6-phosphate [cytosol] + 2 hydrogenphosphate [extracellular space]
   Genes: UGI_RS07745

112. mannose transport via ABC transporter
   ATP [cytosol] + Water [cytosol] + D-Mannose [extracellular space] → ADP [cytosol] + proton [cytosol] + D-Mannose [cytosol] + hydrogenphosphate [cytosol]

113. D-mannose transport via PEP:Pyr PTS
   D-Mannose [extracellular space] + Phosphoenolpyruvate [cytosol] → D-Mannose 6-phosphate [cytosol] + Pyruvate [cytosol]
   Genes: unknown gene and UGI_RS06355 and UGI_RS11805 and UGI_RS06355 and UGI_RS06355

114. L-methionyl-L-alanine transport via ABC system
   ATP [cytosol] + Water [cytosol] + L-methionyl-L-alanine [extracellular space] → ADP [cytosol] + proton [cytosol] + L-methionyl-L-alanine [cytosol] + hydrogenphosphate [cytosol]
   Genes: (UGI_RS11340 or UGI_RS11360) or (UGI_RS11330 or UGI_RS11370) or (UGI_RS11355 or UGI_RS11335) or UGI_RS05485 or (UGI_RS11350 or UGI_RS07820 or UGI_RS11345)

115. D-methionine transport via ABC system
   ATP [cytosol] + Water [cytosol] + D-Methionine [extracellular space] → ADP [cytosol] + proton [cytosol] + D-Methionine [cytosol] + hydrogenphosphate [cytosol]
   Genes: (UGI_RS08790 or UGI_RS10600) and unknown gene and (UGI_RS08785 or UGI_RS10595)

116. L-methionine S-oxide transport via ABC system
   ATP [cytosol] + Water [cytosol] + L-Methionine Sulfoxide [extracellular space] → ADP [cytosol] + proton [cytosol] + L-Methionine Sulfoxide [cytosol] + hydrogenphosphate [cytosol]
   Genes: (UGI_RS10595 or UGI_RS08785) and unknown gene and (UGI_RS10600 or UGI_RS08790)

117. L-methionine R-oxide transport via ABC system
   ATP [cytosol] + Water [cytosol] + L-methionine-R-sulfoxide [extracellular space] → ADP [cytosol] + proton [cytosol] + L-methionine-R-sulfoxide [cytosol] + hydrogenphosphate [cytosol]
   Genes: (UGI_RS08785 or UGI_RS10595) and (UGI_RS08790 or UGI_RS10600) and unknown gene

118. L-methionine transport via ABC system
   ATP [cytosol] + Water [cytosol] + L-methionine [extracellular space] → ADP [cytosol] + proton [cytosol] + L-methionine [cytosol] + hydrogenphosphate [cytosol]
   Genes: 1158517.3.1322_23.peg or 1158517.3.1323_24.peg or 1158517.3.516_28.peg or 1158517.3.518_26.peg or 1158517.3.972_23.peg or 1158517.3.973_24.peg

119. L-methionine reversible transport via proton symport
   proton [extracellular space] + L-methionine [extracellular space] ⇌ proton [cytosol] + L-methionine [cytosol]
   Genes: 1158517.3.160.peg

120. Menaquinone Secretion/ Uptake (Menaquinone 8)
   Menaquinone 8 [cytosol] ⇌ Menaquinone 8 [extracellular space]

121. mannitol transport via PEP:Pyr PTS
   D-Mannitol [extracellular space] + Phosphoenolpyruvate [cytosol] → D-Mannitol 1-phosphate [cytosol] + Pyruvate [cytosol]
   Genes: UGI_RS17115 and UGI_RS11805 and UGI_RS17125 and UGI_RS17115 and unknown gene

122. manganese transport via ABC system, EC 3.6.3.35
   ATP [cytosol] + Water [cytosol] + Mn2+ [extracellular space] → ADP [cytosol] + proton [cytosol] + Mn2+ [cytosol] + hydrogenphosphate [cytosol]
   Genes: unknown gene and UGI_RS09690 and UGI_RS09685 and UGI_RS09695

123. manganese transport in via proton symport
   proton [extracellular space] + Mn2+ [extracellular space] → proton [cytosol] + Mn2+ [cytosol]
   Genes: UGI_RS11910

124. Menaquinone 7 secretion
   Menaquinone 7 [cytosol] → Menaquinone 7 [extracellular space]

125. Nicotinic acid transport by proton symport reversible
   proton [cytosol] + Nicotinate [cytosol] ⇌ proton [extracellular space] + Nicotinate [extracellular space]

126. sodium transport out via proton antiport
   proton [extracellular space] + Sodium [cytosol] → proton [cytosol] + Sodium [extracellular space]
   Genes: (UGI_RS09680 or UGI_RS11440 or UGI_RS05350) or ((UGI_RS05350 or UGI_RS09680 or UGI_RS11440) and UGI_RS04665)

127. Nicotinamide transport by proton symport reversible
   proton [cytosol] + Nicotinamide [cytosol] ⇌ proton [extracellular space] + Nicotinamide [extracellular space]

128. Transport of Ammonium ion, EC 3.2.1.18
   Ammonium [extracellular space] ⇌ Ammonium [cytosol]

129. nickel transport via ABC system, EC 3.6.3.24
   ATP [cytosol] + Water [cytosol] + nickel [extracellular space] → ADP [cytosol] + proton [cytosol] + nickel [cytosol] + hydrogenphosphate [cytosol]
   Genes: UGI_RS06630

130. nitrate transport in via proton symport
   proton [extracellular space] + Nitrate [extracellular space] → proton [cytosol] + Nitrate [cytosol]
   Genes: UGI_RS05095

131. nitrate transport in via nitrite antiport
   Nitrite [cytosol] + Nitrate [extracellular space] → Nitrite [extracellular space] + Nitrate [cytosol]
   Genes: 1158517.3.222_15.peg

132. O2 transport in via diffusion
   O2 [extracellular space] → O2 [cytosol]

133. Lead (Pb+2) ABC transporter
   ATP [cytosol] + Water [cytosol] + Lead [cytosol] → ADP [cytosol] + proton [cytosol] + Lead [extracellular space] + hydrogenphosphate [cytosol]
   Genes: UGI_RS05935

134. pimelate transport via diffusion, reversible
   Pimelate [extracellular space] ⇌ Pimelate [cytosol]

135. phosphate transport via ABC system, EC 3.6.3.27
   ATP [cytosol] + Water [cytosol] + hydrogenphosphate [extracellular space] → ADP [cytosol] + proton [cytosol] + 2 hydrogenphosphate [cytosol]
   Genes: UGI_RS13315 and UGI_RS13320 and UGI_RS13305 and UGI_RS13310

136. PIt6b irreversible
   proton [extracellular space] + hydrogenphosphate [extracellular space] → proton [cytosol] + hydrogenphosphate [cytosol]
   Genes: UGI_RS09845

137. PIt7ir
   3 Sodium [extracellular space] + hydrogenphosphate [extracellular space] → 3 Sodium [cytosol] + hydrogenphosphate [cytosol]
   Genes: UGI_RS07175

138. Pantothenate sodium symporter
   Sodium [extracellular space] + (R)-Pantothenate [extracellular space] → Sodium [cytosol] + (R)-Pantothenate [cytosol]
   Genes: 1158517.3.2382_1.peg

139. Diphosphate export via proton symport
   proton [cytosol] + Diphosphate [cytosol] → proton [extracellular space] + Diphosphate [extracellular space]
   Genes: UGI_RS09845

140. Transport of Proline via Pat4
   L-proline [extracellular space] ⇌ L-proline [cytosol]
   Genes: UGI_RS09410

141. L proline transport in via proton symport
   proton [extracellular space] + L-proline [extracellular space] → proton [cytosol] + L-proline [cytosol]
   Genes: UGI_RS09410

142. Na+/Proline-L Symporter
   Sodium [extracellular space] + L-proline [extracellular space] → Sodium [cytosol] + L-proline [cytosol]
   Genes: UGI_RS15990

143. Putrescine-ABC transport, EC 3.6.3.31
   ATP [cytosol] + Water [cytosol] + Putrescine [extracellular space] → ADP [cytosol] + proton [cytosol] + hydrogenphosphate [cytosol] + Putrescine [cytosol]
   Genes: unknown genes and UGI_RS11895 and UGI_RS11890 and unknown gene and UGI_RS11880 and UGI_RS11885

144. riboflavin transport in via proton symport reversible
   proton [extracellular space] + Riboflavin [extracellular space] ⇌ proton [cytosol] + Riboflavin [cytosol]
   Genes: UGI_RS13770

145. salicin transport via PEP:Pyr PTS
   Phosphoenolpyruvate [cytosol] + Salicin [extracellular space] → Pyruvate [cytosol] + Salicin 6-phosphate [cytosol]
   Genes: unknown genes and UGI_RS11805 and unknown genes

146. D sorbitol transport via PEPPyr PTS
   Phosphoenolpyruvate [cytosol] + D-glucitol [extracellular space] → Pyruvate [cytosol] + D-Sorbitol 6-phosphate [cytosol]
   Genes: unknown genes and UGI_RS11805 and unknown gene

147. L-serine reversible transport via proton symport
   proton [extracellular space] + L-serine [extracellular space] ⇌ proton [cytosol] + L-serine [cytosol]
   Genes: UGI_RS14800 or UGI_RS05345

148. Siroheme transport via ABC system
   ATP [cytosol] + Water [cytosol] + Siroheme [extracellular space] → ADP [cytosol] + proton [cytosol] + hydrogenphosphate [cytosol] + Siroheme [cytosol]

149. sulfate transport in via proton symport
   proton [extracellular space] + sulfate [extracellular space] ⇌ proton [cytosol] + sulfate [cytosol]

150. spermidine transport via ABC system, EC 3.6.3.31
   ATP [cytosol] + Water [cytosol] + Spermidine [extracellular space] → ADP [cytosol] + proton [cytosol] + hydrogenphosphate [cytosol] + Spermidine [cytosol]
   Genes: UGI_RS11885 and UGI_RS11880 and UGI_RS11890 and unknown gene and UGI_RS11895 and unknown genes

151. succinate transport via proton symport
   proton [extracellular space] + Succinate [extracellular space] ⇌ proton [cytosol] + Succinate [cytosol]

152. sucrose transport via PEP:Pyr PTS, EC 2.7.1.69
   Phosphoenolpyruvate [cytosol] + Sucrose [extracellular space] → Pyruvate [cytosol] + Sucrose 6-phosphate [cytosol]
   Genes: unknown gene and UGI_RS05050 and UGI_RS11805 and UGI_RS05050

153. Thymidine Transport in via Proton Symport Reversible
   proton [extracellular space] + Thymidine [extracellular space] ⇌ proton [cytosol] + Thymidine [cytosol]
   Genes: UGI_RS09150

154. Thymidine Transport in via Sodium Symport
   Sodium [extracellular space] + Thymidine [extracellular space] → Sodium [cytosol] + Thymidine [cytosol]
   Genes: UGI_RS08190

155. Trimethylamine N-oxide transport via proton symport, reversible
   proton [extracellular space] + Trimethylamine N-oxide [extracellular space] ⇌ proton [cytosol] + Trimethylamine N-oxide [cytosol]

156. Trimethylamine transport via proton symport, reversible
   proton [extracellular space] + trimethylamine [extracellular space] ⇌ proton [cytosol] + trimethylamine [cytosol]

157. trehalose transport via PEP:Pyr PTS, EC 2.7.1.69
   Phosphoenolpyruvate [cytosol] + Trehalose [extracellular space] → Pyruvate [cytosol] + alpha,alpha-Trehalose 6-phosphate [cytosol]
   Genes: unknown gene and UGI_RS08840 and UGI_RS11805 and UGI_RS08840

158. uracil transport in via proton symport
   proton [extracellular space] + uracil [extracellular space] → proton [cytosol] + uracil [cytosol]
   Genes: UGI_RS12375

159. Urea Transport via Facilitate Diffusion
   Urea [extracellular space] ⇌ Urea [cytosol]
   Genes: UGI_RS04600

160. Uridine Transport in via Proton Symport Reversible
   proton [extracellular space] + Uridine [extracellular space] ⇌ proton [cytosol] + Uridine [cytosol]
   Genes: UGI_RS09150

161. Uridine Transport in via Sodium Symport
   Sodium [extracellular space] + Uridine [extracellular space] → Sodium [cytosol] + Uridine [cytosol]
   Genes: UGI_RS08190

162. L-valine reversible transport via proton symport
   proton [extracellular space] + L-valine [extracellular space] ⇌ proton [cytosol] + L-valine [cytosol]
   Genes: UGI_RS13410 or UGI_RS08155 or UGI_RS07570

163. L-Valine Transport in via Sodium Symport
   Sodium [extracellular space] + L-valine [extracellular space] → Sodium [cytosol] + L-valine [cytosol]
   Genes: 1158517.3.1891_27.peg

164. xanthine transport in via proton symport
   proton [extracellular space] + Xanthine [extracellular space] → proton [cytosol] + Xanthine [cytosol]
   Genes: 1158517.3.923.peg

165. zinc transport via ABC system, EC 3.6.3.5
   ATP [cytosol] + Water [cytosol] + Zinc [extracellular space] → ADP [cytosol] + proton [cytosol] + hydrogenphosphate [cytosol] + Zinc [cytosol]
   Genes: UGI_RS14125 and UGI_RS14120 and unknown gene

166. Major Facilitator (Mfs) Tcdb:2.A.18.6.3
   L-glutamate [extracellular space] + Sodium [extracellular space] → L-glutamate [cytosol] + Sodium [cytosol]
   Genes: UGI_RS04885

167. Free Diffusion
   formaldehyde [extracellular space] ⇌ formaldehyde [cytosol]

168. Major Facilitator(MFS) TCDB:2.A.1.14.6
   Chloride [extracellular space] ⇌ Chloride [cytosol]

169. Adenosylcobalamin transport via ABC system
   Adenosylcobalamin [extracellular space] + ATP [cytosol] + Water [cytosol] → Adenosylcobalamin [cytosol] + ADP [cytosol] + proton [cytosol] + hydrogenphosphate [cytosol]
   Genes: 1158517.3.1122_55.peg or 1158517.3.12_55.peg

170. Release of B12 by SIMPle Diffusion
   Adenosylcobalamin [cytosol] → Adenosylcobalamin [extracellular space]

171. Cob(1)alamin transport via ABC system, EC 3.6.3.33
   ATP [cytosol] + Cob(I)alamin [extracellular space] + Water [cytosol] → ADP [cytosol] + Cob(I)alamin [cytosol] + proton [cytosol] + hydrogenphosphate [cytosol]

172. Cobalamin secretion
   Cob(I)alamin [cytosol] → Cob(I)alamin [extracellular space]

173. Copper transport via ABC system, EC 3.6.3.4
   ATP [cytosol] + Cu2+ [extracellular space] + Water [cytosol] → ADP [cytosol] + Cu2+ [cytosol] + proton [cytosol] + hydrogenphosphate [cytosol]
   Genes: UGI_RS05935

174. Copper export via ATPase, EC 3.6.3, 3.6.3.4
   ATP [cytosol] + Cu2+ [cytosol] + Water [cytosol] → ADP [cytosol] + Cu2+ [extracellular space] + proton [cytosol] + hydrogenphosphate [cytosol]
   Genes: UGI_RS05935

175. H+/K+ Gastric/Non-Gastric P-ATPase And ABC ATPase, EC 3.6.3.10, 3.6.3.12
   ATP [cytosol] + Water [cytosol] + potassium [extracellular space] → ADP [cytosol] + proton [extracellular space] + potassium [cytosol] + hydrogenphosphate [cytosol]
   Genes: (UGI_RS07045 or UGI_RS16745) or (UGI_RS07040 or UGI_RS16750) or (UGI_RS07050 or UGI_RS16740)

176. potassium transport via uniport reversible (facilitated diffusion)
   potassium [extracellular space] ⇌ potassium [cytosol]

177. potassium proton antiporter irreversible
   proton [extracellular space] + potassium [cytosol] → proton [cytosol] + potassium [extracellular space]
   Genes: UGI_RS11825

178. ammonium transport out via K+ antiport
   potassium [cytosol] + Ammonium [extracellular space] → potassium [extracellular space] + Ammonium [cytosol]
   Genes: UGI_RS16565

179. magnesium transport via ABC system, EC 3.6.3.2
   ATP [cytosol] + Water [cytosol] + magnesium [extracellular space] → ADP [cytosol] + proton [cytosol] + magnesium [cytosol] + hydrogenphosphate [cytosol]

180. magnesium transport in/out via permease (no H+)
   magnesium [cytosol] ⇌ magnesium [extracellular space]
   Genes: UGI_RS05045 or UGI_RS04895

181. D-ribose transport out via ABC system
   ATP [cytosol] + Water [cytosol] + D-ribose [cytosol] → ADP [cytosol] + proton [cytosol] + hydrogenphosphate [cytosol] + D-ribose [extracellular space]
   Genes: unknown genes and UGI_RS07980

182. D-ribose transport via ABC system, EC 3.6.3.17
   ATP [cytosol] + Water [cytosol] + D-ribose [extracellular space] → ADP [cytosol] + proton [cytosol] + hydrogenphosphate [cytosol] + D-ribose [cytosol]
   Genes: unknown genes and UGI_RS07980 and unknown gene) or UGI_RS07985

183. thiamine transport via ABC system
   ATP [cytosol] + Water [cytosol] + Thiamin [extracellular space] → ADP [cytosol] + proton [cytosol] + hydrogenphosphate [cytosol] + Thiamin [cytosol]

184. Thiamine export via diffusion
   Thiamin [cytosol] → Thiamin [extracellular space]